One subsystem of AGORA2 Enterococcus faecalis SF6375, a genome-scale metabolic model of Enterococcus faecalis SF6375, version 2.01: 11 reactions and 15 genes.

- N-acetyl-D-glucosamine + ATP → N-acetyl-D-glucosamine 6-phosphate(2-) + ADP + H+ in the cytosol. N-Acetylglucosamine Kinase (EC 2.7.1.59), no gene assigned.
- N-acetyl-D-glucosamine 6-phosphate(2-) + H2O → Acetate + D-Glucosamine 6-phosphate in the cytosol. N-Acetylglucosamine-6-Phosphate Deacetylase (EC 3.5.1.25), encoded by WM1_RS10030 or WM1_RS18540.
- D-Glucosamine 6-phosphate + H2O → D-Fructose 6-phosphate + Ammonium in the cytosol. Glucosamine-6-Phosphate Deaminase (EC 3.5.99.6), encoded by WM1_RS16700 or WM1_RS16625.
- D-Fructose 6-phosphate + L-glutamine → D-Glucosamine 6-phosphate + L-glutamate in the cytosol. Glutamine-Fructose-6-Phosphate Transaminase (EC 2.6.1.16), encoded by 1169280.3.1771.peg.
- N-acetyl-D-mannosamine 6-phosphate(2-) ⇌ N-acetyl-D-glucosamine 6-phosphate(2-) in the cytosol. N-acetylmannosamine 6-phosphate epimerase (EC 5.1.3.9), encoded by WM1_RS17490.
- N-Acetyl-D-glucosamine 1-phosphate + H+ + UTP → Diphosphate + UDP-N-acetyl-alpha-D-glucosamine(2-) in the cytosol. UDP-N-Acetylglucosamine Diphosphorylase (EC 2.7.7.23), encoded by 1169280.3.114_5_4.peg.
- UDP-N-acetyl-alpha-D-glucosamine(2-) ⇌ UDP-N-acetyl-D-mannosamine in the cytosol. UDP-N-acetylglucosamine 2-epimerase (EC 5.1.3.14), encoded by WM1_RS16290.
- UDP-N-acetyl-D-mannosamine + Undecaprenyl diphospho N-acetyl-glucosamine ⇌ N-Acetyl-beta-D-mannosaminyl-1,4-N-acetyl-D- glucosaminyldiphosphoundecaprenol + H+ + UDP in the cytosol. beta-1,4-N-acetylmannosaminyltransferase (EC 2.4.1.187), encoded by WM1_RS09275.
- H2O + UDP-N-acetyl-alpha-D-glucosamine(2-) ⇌ N-acetyl-D-mannosamine + H+ + UDP in the cytosol. UDP-N-acetyl-D-glucosamine 2-epimerase (Hydrolysis) (EC 3.2.1.183, 5.1.3.14, 5.1.3.7), encoded by WM1_RS16290.
- UDP-N-acetyl-alpha-D-glucosamine(2-) ⇌ UDP-N-acetyl-D-galactosamine(2-) in the cytosol. UDP-N-Acetylglucosamine 4-Epimerase (EC 5.1.3.7), encoded by WM1_RS15905 or WM1_RS06290 or WM1_RS08780 or WM1_RS13320.
- Phosphoenolpyruvate + UDP-N-acetyl-alpha-D-glucosamine(2-) ⇌ phosphate + UDP-N-acetyl-3-O-(1-carboxyvinyl)-D-glucosamine in the cytosol. UDP-N-acetylglucosamine 1-carboxyvinyltransferase (EC 2.5.1.7), encoded by WM1_RS14725 or WM1_RS09255.

Subsystem: Aminosugar metabolism